One subsystem of OptFlux repository model iLB1027_lipid, a genome-scale metabolic model of an organism that the file does not name: 7 reactions and 5 genes.
The model file names no subsystems; reactions are grouped by the subsystem or pathway that their identifiers have in BiGG, VMH, KEGG or MetaCyc, so a group may be only a fragment of its pathway.

reaction | equation | compartment | EC | gene rule | PMID
geranyl pyrophosphate synthase, chloroplast | Dimethylallyl diphosphate + Isopentenyl diphosphate => Geranyl diphosphate + Diphosphate | chloroplast | - | G_303654 | -
Farnesyl pyrophosphate synthase | Isopentenyl diphosphate + Geranyl diphosphate => trans,trans-Farnesyl diphosphate + Diphosphate | chloroplast | - | G_303654 | -
geranylgeranyl diphosphate synthase | trans,trans-Farnesyl diphosphate + Isopentenyl diphosphate => Diphosphate + Geranylgeranyl diphosphate | chloroplast | - | G_303654 | -
all-trans-nonaprenyl-diphosphate synthase [geranyl-diphosphate specific] | 7 Isopentenyl diphosphate + Geranyl diphosphate => All-trans-Nonaprenyl diphosphate + 7 Diphosphate | chloroplast | - | G_306781 | -
all-trans-nonaprenyl-diphosphate synthase [geranyl-diphosphate specific] | 7 Isopentenyl diphosphate + Geranyl diphosphate => All-trans-Nonaprenyl diphosphate + 7 Diphosphate | mitochondrion | - | G_305271 | -
4-hydroxy-3-methylbut-2-en-1-yl-diphosphate:oxidized ferredoxin oxidoreductase | H+ + 2 Ferredoxin (reduced) [2Fe-2S] + 2-C-Methyl-D-erythritol 2,4-cyclodiphosphate => H2O + 2 Ferredoxin (oxidized) [2Fe-2S] + 1-Hydroxy-2-methyl-2-butenyl 4-diphosphate | chloroplast | - | G_309877 | -
2-C-methyl-D-erythritol 4-phosphate cytidylyltransferase | H+ + CTP + 2-C-Methyl-D-erythritol 4-phosphate <=> Diphosphate + 4-(Cytidine 5'-diphospho)-2-C-methyl-D-erythritol | chloroplast | 2.7.7.60 | G_304502 | -

Genes: G_303654, G_305271, G_306781, G_309877, G_304502

Subsystem: Biosynthesis of steroids: Terpenoid backbone synthesis